Vitamin B2 metabolism in Clostridium sp. 7_2_43FAA
Subsystem of AGORA 1.03 Clostridium sp. 7_2_43FAA, a genome-scale metabolic model of Clostridium sp. 7_2_43FAA. It holds 4 reactions and 5 genes.

reaction | equation | compartment | EC | gene rule | PMID
GTP diphosphokinase | ATP + GTP → AMP + Guanosine 3-diphosphate 5-triphosphate + H+ | cytosol | 2.7.6.5 | 457396.3.peg.1648 or 457396.3.peg.303 or 457396.3.peg.921 | -
5-Nucleotidase (dTMP) | H2O + NMN → phosphate + N-Ribosylnicotinamide | cytosol | 3.1.3.35, 3.1.3.5, 3.1.3.89 | 457396.3.peg.2890 | -
Riboflavin Kinase | ATP + Riboflavin → ADP + FMN + H+ | cytosol | 2.7.1.26 | 457396.3.peg.1669 | -
FMN Adenylyltransferase | ATP + FMN + H+ → FAD + Diphosphate | cytosol | 2.7.7.2 | 457396.3.peg.1669 | -